AGORA2 Blautia nov ERR2230152: Transport, extracellular (part 2 of 2)
Organism: Blautia nov ERR2230152
132 reactions and 136 genes.

reaction | equation | compartment | EC | gene rule | PMID
GLYMETabc: Glycyl-L-methionine transport via ABC system | ATP [cytosol] + Glycyl-L-methionine [extracellular space] + Water [cytosol] -> ADP [cytosol] + Glycyl-L-methionine [cytosol] + proton [cytosol] + hydrogenphosphate [cytosol] | several | - | (ERR2230152.contigs.RAST.CDS.365 or ERR2230152.contigs.RAST.CDS.975 or ERR2230152.contigs.RAST.CDS.1194 or ERR2230152.contigs.RAST.CDS.458 or ERR2230152.contigs.RAST.CDS.2770 or ERR2230152.contigs.RAST.CDS.179) or (ERR2230152.contigs.RAST.CDS.181 or ERR2230152.contigs.RAST.CDS.456 or ERR2230152.contigs.RAST.CDS.977) or (ERR2230152.contigs.RAST.CDS.364 or ERR2230152.contigs.RAST.CDS.180 or ERR2230152.contigs.RAST.CDS.1195 or ERR2230152.contigs.RAST.CDS.976 or ERR2230152.contigs.RAST.CDS.457 or ERR2230152.contigs.RAST.CDS.4061) or ERR2230152.contigs.RAST.CDS.2768 or (ERR2230152.contigs.RAST.CDS.1196 or ERR2230152.contigs.RAST.CDS.3645 or ERR2230152.contigs.RAST.CDS.2772 or ERR2230152.contigs.RAST.CDS.459 or ERR2230152.contigs.RAST.CDS.4060 or ERR2230152.contigs.RAST.CDS.979 or ERR2230152.contigs.RAST.CDS.184) | -
GLYPHEabc: Glycyl-L-phenylalanine transport via ABC system | ATP [cytosol] + Glycylphenylalanine [extracellular space] + Water [cytosol] -> ADP [cytosol] + Glycylphenylalanine [cytosol] + proton [cytosol] + hydrogenphosphate [cytosol] | several | - | (ERR2230152.contigs.RAST.CDS.179 or ERR2230152.contigs.RAST.CDS.2770 or ERR2230152.contigs.RAST.CDS.458 or ERR2230152.contigs.RAST.CDS.1194 or ERR2230152.contigs.RAST.CDS.975 or ERR2230152.contigs.RAST.CDS.365) or (ERR2230152.contigs.RAST.CDS.456 or ERR2230152.contigs.RAST.CDS.977 or ERR2230152.contigs.RAST.CDS.181) or (ERR2230152.contigs.RAST.CDS.180 or ERR2230152.contigs.RAST.CDS.364 or ERR2230152.contigs.RAST.CDS.976 or ERR2230152.contigs.RAST.CDS.1195 or ERR2230152.contigs.RAST.CDS.4061 or ERR2230152.contigs.RAST.CDS.457) or ERR2230152.contigs.RAST.CDS.2768 or (ERR2230152.contigs.RAST.CDS.2772 or ERR2230152.contigs.RAST.CDS.1196 or ERR2230152.contigs.RAST.CDS.3645 or ERR2230152.contigs.RAST.CDS.459 or ERR2230152.contigs.RAST.CDS.979 or ERR2230152.contigs.RAST.CDS.4060 or ERR2230152.contigs.RAST.CDS.184) | -
GLYPROabc: Glycyl-L-proline transport via ABC system | ATP [cytosol] + Glycylproline [extracellular space] + Water [cytosol] -> ADP [cytosol] + Glycylproline [cytosol] + proton [cytosol] + hydrogenphosphate [cytosol] | several | - | (ERR2230152.contigs.RAST.CDS.2770 or ERR2230152.contigs.RAST.CDS.179 or ERR2230152.contigs.RAST.CDS.1194 or ERR2230152.contigs.RAST.CDS.458 or ERR2230152.contigs.RAST.CDS.365 or ERR2230152.contigs.RAST.CDS.975) or (ERR2230152.contigs.RAST.CDS.456 or ERR2230152.contigs.RAST.CDS.977 or ERR2230152.contigs.RAST.CDS.181) or (ERR2230152.contigs.RAST.CDS.457 or ERR2230152.contigs.RAST.CDS.4061 or ERR2230152.contigs.RAST.CDS.976 or ERR2230152.contigs.RAST.CDS.1195 or ERR2230152.contigs.RAST.CDS.364 or ERR2230152.contigs.RAST.CDS.180) or ERR2230152.contigs.RAST.CDS.2768 or (ERR2230152.contigs.RAST.CDS.1196 or ERR2230152.contigs.RAST.CDS.3645 or ERR2230152.contigs.RAST.CDS.2772 or ERR2230152.contigs.RAST.CDS.459 or ERR2230152.contigs.RAST.CDS.4060 or ERR2230152.contigs.RAST.CDS.979 or ERR2230152.contigs.RAST.CDS.184) | -
GLYTYRabc: Glycyl-L-tyrosine transport via ABC system | ATP [cytosol] + Glycyl-L-tyrosine [extracellular space] + Water [cytosol] -> ADP [cytosol] + Glycyl-L-tyrosine [cytosol] + proton [cytosol] + hydrogenphosphate [cytosol] | several | - | (ERR2230152.contigs.RAST.CDS.458 or ERR2230152.contigs.RAST.CDS.1194 or ERR2230152.contigs.RAST.CDS.975 or ERR2230152.contigs.RAST.CDS.365 or ERR2230152.contigs.RAST.CDS.179 or ERR2230152.contigs.RAST.CDS.2770) or (ERR2230152.contigs.RAST.CDS.977 or ERR2230152.contigs.RAST.CDS.456 or ERR2230152.contigs.RAST.CDS.181) or (ERR2230152.contigs.RAST.CDS.1195 or ERR2230152.contigs.RAST.CDS.976 or ERR2230152.contigs.RAST.CDS.364 or ERR2230152.contigs.RAST.CDS.180 or ERR2230152.contigs.RAST.CDS.457 or ERR2230152.contigs.RAST.CDS.4061) or ERR2230152.contigs.RAST.CDS.2768 or (ERR2230152.contigs.RAST.CDS.459 or ERR2230152.contigs.RAST.CDS.2772 or ERR2230152.contigs.RAST.CDS.3645 or ERR2230152.contigs.RAST.CDS.1196 or ERR2230152.contigs.RAST.CDS.184 or ERR2230152.contigs.RAST.CDS.979 or ERR2230152.contigs.RAST.CDS.4060) | -
H2Ot: H2O Transport via Diffusion | Water [extracellular space] <-> Water [cytosol] | several | - | - | -
H2td: hydrogen transport | Hydrogen [cytosol] <-> Hydrogen [extracellular space] | several | - | - | -
HEMEti: Heme transport via ABC system | ATP [cytosol] + Water [cytosol] + Protoheme [extracellular space] -> ADP [cytosol] + proton [cytosol] + Protoheme [cytosol] + hydrogenphosphate [cytosol] | several | 3.6.3.41 | - | -
HEXSabc: hexanesulfonate transport via ABC system | ATP [cytosol] + Water [cytosol] + hexanesulfonate [extracellular space] -> ADP [cytosol] + proton [cytosol] + hexanesulfonate [cytosol] + hydrogenphosphate [cytosol] | several | - | ERR2230152.contigs.RAST.CDS.3068 and unknown genes | -
HG2abc: Mercury (Hg+2) ABC transporter | ATP [cytosol] + Water [cytosol] + Hg2+ [cytosol] -> ADP [cytosol] + proton [cytosol] + Hg2+ [extracellular space] + hydrogenphosphate [cytosol] | several | - | ERR2230152.contigs.RAST.CDS.1743 or ERR2230152.contigs.RAST.CDS.227 or ERR2230152.contigs.RAST.CDS.2323 or ERR2230152.contigs.RAST.CDS.3221 | -
HISabc: L-histidine transport via ABC system | ATP [cytosol] + Water [cytosol] + L-histidine [extracellular space] -> ADP [cytosol] + proton [cytosol] + L-histidine [cytosol] + hydrogenphosphate [cytosol] | several | 3.6.3.21 | ERR2230152.contigs.RAST.CDS.2939 | -
HYXNt: Hypoxanthine Transport | Hypoxanthine [extracellular space] <-> Hypoxanthine [cytosol] | several | - | ERR2230152.contigs.RAST.CDS.789 | -
ILEabc: L-isoleucine transport via ABC system | ATP [cytosol] + Water [cytosol] + L-isoleucine [extracellular space] -> ADP [cytosol] + proton [cytosol] + L-isoleucine [cytosol] + hydrogenphosphate [cytosol] | several | - | ERR2230152.contigs.RAST.CDS.2703 or ERR2230152.contigs.RAST.CDS.2707 or ERR2230152.contigs.RAST.CDS.2705 or ERR2230152.contigs.RAST.CDS.2704 or ERR2230152.contigs.RAST.CDS.2706 | -
ISETACabc: isethionate transport via ABC system | ATP [cytosol] + Water [cytosol] + Isethionic acid [extracellular space] -> ADP [cytosol] + proton [cytosol] + Isethionic acid [cytosol] + hydrogenphosphate [cytosol] | several | - | unknown genes and ERR2230152.contigs.RAST.CDS.3068 | -
LCYSTabc: L-cysteate transport via ABC system | L-cysteate(1-) [extracellular space] + ATP [cytosol] + Water [cytosol] -> L-cysteate(1-) [cytosol] + ADP [cytosol] + proton [cytosol] + hydrogenphosphate [cytosol] | several | - | ERR2230152.contigs.RAST.CDS.3068 and unknown genes | -
LEUabc: L-leucine transport via ABC system | ATP [cytosol] + Water [cytosol] + L-leucine [extracellular space] -> ADP [cytosol] + proton [cytosol] + L-leucine [cytosol] + hydrogenphosphate [cytosol] | several | - | ERR2230152.contigs.RAST.CDS.2703 or ERR2230152.contigs.RAST.CDS.2707 or ERR2230152.contigs.RAST.CDS.2705 or ERR2230152.contigs.RAST.CDS.2704 or ERR2230152.contigs.RAST.CDS.2706 | -
L_LACt2r: L-Lactate Reversible Transport via Proton Symport | proton [extracellular space] + L-lactate [extracellular space] <-> proton [cytosol] + L-lactate [cytosol] | several | - | - | -
MALTHXabc: maltohexaose transport via ABC system | ATP [cytosol] + Water [cytosol] + Maltohexaose [extracellular space] -> ADP [cytosol] + proton [cytosol] + Maltohexaose [cytosol] + hydrogenphosphate [cytosol] | several | - | ERR2230152.contigs.RAST.CDS.3197 or (ERR2230152.contigs.RAST.CDS.2345 or ERR2230152.contigs.RAST.CDS.1725 or ERR2230152.contigs.RAST.CDS.1291) or ERR2230152.contigs.RAST.CDS.442 | -
MALTTRabc: Maltotriose transport via ABC system | ATP [cytosol] + Water [cytosol] + maltotriose [extracellular space] -> ADP [cytosol] + proton [cytosol] + maltotriose [cytosol] + hydrogenphosphate [cytosol] | several | 3.6.3 | ERR2230152.contigs.RAST.CDS.3197 and (ERR2230152.contigs.RAST.CDS.2345 or ERR2230152.contigs.RAST.CDS.1725 or ERR2230152.contigs.RAST.CDS.1291) and ERR2230152.contigs.RAST.CDS.442 and unknown gene | -
MALTabc: maltose transport via ABC system | ATP [cytosol] + Water [cytosol] + Maltose [extracellular space] -> ADP [cytosol] + proton [cytosol] + Maltose [cytosol] + hydrogenphosphate [cytosol] | several | 3.6.3.19 | ((ERR2230152.contigs.RAST.CDS.3436 or ERR2230152.contigs.RAST.CDS.585) and ERR2230152.contigs.RAST.CDS.587 and (ERR2230152.contigs.RAST.CDS.586 or ERR2230152.contigs.RAST.CDS.3435)) or ERR2230152.contigs.RAST.CDS.249 or (ERR2230152.contigs.RAST.CDS.442 and ERR2230152.contigs.RAST.CDS.3197 and (ERR2230152.contigs.RAST.CDS.2345 or ERR2230152.contigs.RAST.CDS.1725 or ERR2230152.contigs.RAST.CDS.1291)) | -
MALTpts: maltose transport via PEP:Pyr PTS | Maltose [extracellular space] + Phosphoenolpyruvate [cytosol] -> Maltose 6-phosphate [cytosol] + Pyruvate [cytosol] | several | - | unknown genes and (ERR2230152.contigs.RAST.CDS.1757 or ERR2230152.contigs.RAST.CDS.2491 or ERR2230152.contigs.RAST.CDS.3382) | -
MANpts: D-mannose transport via PEP:Pyr PTS | D-Mannose [extracellular space] + Phosphoenolpyruvate [cytosol] -> D-Mannose 6-phosphate [cytosol] + Pyruvate [cytosol] | several | - | unknown genes and (ERR2230152.contigs.RAST.CDS.1757 or ERR2230152.contigs.RAST.CDS.3382 or ERR2230152.contigs.RAST.CDS.2491) and unknown gene | -
METALAabc: L-methionyl-L-alanine transport via ABC system | ATP [cytosol] + Water [cytosol] + L-methionyl-L-alanine [extracellular space] -> ADP [cytosol] + proton [cytosol] + L-methionyl-L-alanine [cytosol] + hydrogenphosphate [cytosol] | several | - | (ERR2230152.contigs.RAST.CDS.2770 or ERR2230152.contigs.RAST.CDS.179 or ERR2230152.contigs.RAST.CDS.365 or ERR2230152.contigs.RAST.CDS.975 or ERR2230152.contigs.RAST.CDS.1194 or ERR2230152.contigs.RAST.CDS.458) or (ERR2230152.contigs.RAST.CDS.181 or ERR2230152.contigs.RAST.CDS.456 or ERR2230152.contigs.RAST.CDS.977) or (ERR2230152.contigs.RAST.CDS.364 or ERR2230152.contigs.RAST.CDS.180 or ERR2230152.contigs.RAST.CDS.976 or ERR2230152.contigs.RAST.CDS.1195 or ERR2230152.contigs.RAST.CDS.457 or ERR2230152.contigs.RAST.CDS.4061) or ERR2230152.contigs.RAST.CDS.2768 or (ERR2230152.contigs.RAST.CDS.459 or ERR2230152.contigs.RAST.CDS.3645 or ERR2230152.contigs.RAST.CDS.1196 or ERR2230152.contigs.RAST.CDS.2772 or ERR2230152.contigs.RAST.CDS.184 or ERR2230152.contigs.RAST.CDS.4060 or ERR2230152.contigs.RAST.CDS.979) | -
METDabc: D-methionine transport via ABC system | ATP [cytosol] + Water [cytosol] + D-Methionine [extracellular space] -> ADP [cytosol] + proton [cytosol] + D-Methionine [cytosol] + hydrogenphosphate [cytosol] | several | - | ERR2230152.contigs.RAST.CDS.2816 and ERR2230152.contigs.RAST.CDS.2815 and unknown gene | -
METSOX1abc: L-methionine S-oxide transport via ABC system | ATP [cytosol] + Water [cytosol] + L-Methionine Sulfoxide [extracellular space] -> ADP [cytosol] + proton [cytosol] + L-Methionine Sulfoxide [cytosol] + hydrogenphosphate [cytosol] | several | - | ERR2230152.contigs.RAST.CDS.2816 and unknown gene and ERR2230152.contigs.RAST.CDS.2815 | -
METSOX2abc: L-methionine R-oxide transport via ABC system | ATP [cytosol] + Water [cytosol] + L-methionine-R-sulfoxide [extracellular space] -> ADP [cytosol] + proton [cytosol] + L-methionine-R-sulfoxide [cytosol] + hydrogenphosphate [cytosol] | several | - | ERR2230152.contigs.RAST.CDS.2815 and unknown gene and ERR2230152.contigs.RAST.CDS.2816 | -
METabc: L-methionine transport via ABC system | ATP [cytosol] + Water [cytosol] + L-methionine [extracellular space] -> ADP [cytosol] + proton [cytosol] + L-methionine [cytosol] + hydrogenphosphate [cytosol] | several | - | ERR2230152.contigs.RAST.CDS.2816 and ERR2230152.contigs.RAST.CDS.2815 and unknown gene | -
MK7te: Menaquinone secretion (menaquinone 7) | Menaquinone 7 [extracellular space] -> Menaquinone 7 [cytosol] | several | - | - | -
MNLpts: mannitol transport via PEP:Pyr PTS | D-Mannitol [extracellular space] + Phosphoenolpyruvate [cytosol] -> D-Mannitol 1-phosphate [cytosol] + Pyruvate [cytosol] | several | - | unknown genes and (ERR2230152.contigs.RAST.CDS.1757 or ERR2230152.contigs.RAST.CDS.3382 or ERR2230152.contigs.RAST.CDS.2491) | -
MNt2: manganese transport in via proton symport | proton [extracellular space] + Mn2+ [extracellular space] -> proton [cytosol] + Mn2+ [cytosol] | several | - | - | -
MOBDabc: molybdate transport via ABC system | ATP [cytosol] + Water [cytosol] + Molybdate [extracellular space] -> ADP [cytosol] + proton [cytosol] + Molybdate [cytosol] + hydrogenphosphate [cytosol] | several | 3.6.3.29 | ERR2230152.contigs.RAST.CDS.444 | -
MOPSabc: MOPS transport via ABC system | ATP [cytosol] + Water [cytosol] + 3-(n-Morpholino)Propanesulfonic Acid [extracellular space] -> ADP [cytosol] + proton [cytosol] + 3-(n-Morpholino)Propanesulfonic Acid [cytosol] + hydrogenphosphate [cytosol] | several | - | unknown genes and ERR2230152.contigs.RAST.CDS.3068 | -
MSO3abc: methanesulfonate transport via ABC system (periplasm) | ATP [cytosol] + Water [cytosol] + methanesulfonate [extracellular space] -> ADP [cytosol] + proton [cytosol] + methanesulfonate [cytosol] + hydrogenphosphate [cytosol] | several | - | unknown genes and ERR2230152.contigs.RAST.CDS.3068 | -
NAt3_1: Sodium Proton Antiporter (H:Na Is 1:1) | proton [extracellular space] + Sodium [cytosol] <-> proton [cytosol] + Sodium [extracellular space] | several | - | ERR2230152.contigs.RAST.CDS.141 or (unknown gene and ERR2230152.contigs.RAST.CDS.141) | -
NH4tb: Transport of Ammonium ion | Ammonium [extracellular space] <-> Ammonium [cytosol] | several | 3.2.1.18 | - | -
NMNP: NMN permease | NMN [extracellular space] -> NMN [cytosol] | several | - | ERR2230152.contigs.RAST.CDS.3971 | -
NO2t2r: nitrite transport in via proton symport, reversible | proton [extracellular space] + Nitrite [extracellular space] <-> proton [cytosol] + Nitrite [cytosol] | several | - | ERR2230152.contigs.RAST.CDS.518 | -
NO3abc: nitrate transport via ABC system | ATP [cytosol] + Water [cytosol] + Nitrate [extracellular space] -> ADP [cytosol] + proton [cytosol] + Nitrate [cytosol] + hydrogenphosphate [cytosol] | several | - | ERR2230152.contigs.RAST.CDS.3067 | -
O2t5i: O2 transport in via diffusion | O2 [extracellular space] -> O2 [cytosol] | several | - | - | -
OCDCAt2: Octadecanoate transport via proton symport | proton [extracellular space] + octadecanoate (n-C18:0) [extracellular space] -> proton [cytosol] + octadecanoate (n-C18:0) [cytosol] | several | - | - | -
PBt: Lead (Pb+2) ABC transporter | ATP [cytosol] + Water [cytosol] + Lead [cytosol] -> ADP [cytosol] + proton [cytosol] + Lead [extracellular space] + hydrogenphosphate [cytosol] | several | - | ERR2230152.contigs.RAST.CDS.227 or ERR2230152.contigs.RAST.CDS.1743 or ERR2230152.contigs.RAST.CDS.2323 or ERR2230152.contigs.RAST.CDS.3221 | -
PHEt2r: L-phenylalanine reversible transport via proton symport | proton [extracellular space] + L-phenylalanine [extracellular space] <-> proton [cytosol] + L-phenylalanine [cytosol] | several | - | - | -
PIabc: phosphate transport via ABC system | ATP [cytosol] + Water [cytosol] + hydrogenphosphate [extracellular space] -> ADP [cytosol] + proton [cytosol] + 2 hydrogenphosphate [cytosol] | several | 3.6.3.27 | ERR2230152.contigs.RAST.CDS.356 and ERR2230152.contigs.RAST.CDS.355 and ERR2230152.contigs.RAST.CDS.354 and ERR2230152.contigs.RAST.CDS.353 | -
PIt7ir | 3 Sodium [extracellular space] + hydrogenphosphate [extracellular space] -> 3 Sodium [cytosol] + hydrogenphosphate [cytosol] | several | - | ERR2230152.contigs.RAST.CDS.1228 or ERR2230152.contigs.RAST.CDS.3706 | -
PNTOt4: Pantothenate sodium symporter | Sodium [extracellular space] + (R)-Pantothenate [extracellular space] -> Sodium [cytosol] + (R)-Pantothenate [cytosol] | several | - | - | -
PROt4r: proline transporter | Sodium [extracellular space] + L-proline [extracellular space] <-> Sodium [cytosol] + L-proline [cytosol] | several | - | ERR2230152.contigs.RAST.CDS.1595 | -
PTRCabc: Putrescine-ABC transport | ATP [cytosol] + Water [cytosol] + Putrescine [extracellular space] -> ADP [cytosol] + proton [cytosol] + hydrogenphosphate [cytosol] + Putrescine [cytosol] | several | 3.6.3.31 | ERR2230152.contigs.RAST.CDS.2485 and (ERR2230152.contigs.RAST.CDS.2486 or ERR2230152.contigs.RAST.CDS.2483) and unknown gene and (ERR2230152.contigs.RAST.CDS.2487 or ERR2230152.contigs.RAST.CDS.2484) and (ERR2230152.contigs.RAST.CDS.2489 or ERR2230152.contigs.RAST.CDS.2488) and unknown genes | -
RIBFLVt2r: riboflavin transport in via proton symport reversible | proton [extracellular space] + Riboflavin [extracellular space] <-> proton [cytosol] + Riboflavin [cytosol] | several | - | ERR2230152.contigs.RAST.CDS.2099 | -
SALCpts: salicin transport via PEP:Pyr PTS | Phosphoenolpyruvate [cytosol] + Salicin [extracellular space] -> Pyruvate [cytosol] + Salicin 6-phosphate [cytosol] | several | - | unknown gene and (ERR2230152.contigs.RAST.CDS.1757 or ERR2230152.contigs.RAST.CDS.3382 or ERR2230152.contigs.RAST.CDS.2491) and unknown genes | -
SBTpts: D sorbitol transport via PEPPyr PTS | Phosphoenolpyruvate [cytosol] + D-glucitol [extracellular space] -> Pyruvate [cytosol] + D-Sorbitol 6-phosphate [cytosol] | several | - | unknown genes and (ERR2230152.contigs.RAST.CDS.1757 or ERR2230152.contigs.RAST.CDS.2491 or ERR2230152.contigs.RAST.CDS.3382) and unknown gene | -
SERt2r: L-serine reversible transport via proton symport | proton [extracellular space] + L-serine [extracellular space] <-> proton [cytosol] + L-serine [cytosol] | several | - | - | -
SHEMEabc: Siroheme transport via ABC system | ATP [cytosol] + Water [cytosol] + Siroheme [extracellular space] -> ADP [cytosol] + proton [cytosol] + hydrogenphosphate [cytosol] + Siroheme [cytosol] | several | - | - | -
SO4t2: sulfate transport in via proton symport | proton [extracellular space] + sulfate [extracellular space] <-> proton [cytosol] + sulfate [cytosol] | several | - | ERR2230152.contigs.RAST.CDS.2073 | -
SPMDabc: spermidine transport via ABC system | ATP [cytosol] + Water [cytosol] + Spermidine [extracellular space] -> ADP [cytosol] + proton [cytosol] + hydrogenphosphate [cytosol] + Spermidine [cytosol] | several | 3.6.3.31 | (ERR2230152.contigs.RAST.CDS.2484 or ERR2230152.contigs.RAST.CDS.2487) and unknown gene and (ERR2230152.contigs.RAST.CDS.2486 or ERR2230152.contigs.RAST.CDS.2483) and ERR2230152.contigs.RAST.CDS.2485 and unknown genes and (ERR2230152.contigs.RAST.CDS.2488 or ERR2230152.contigs.RAST.CDS.2489) | -
SUCCt2r: succinate transport via proton symport | proton [extracellular space] + Succinate [extracellular space] <-> proton [cytosol] + Succinate [cytosol] | several | - | - | -
SUCpts: sucrose transport via PEP:Pyr PTS | Phosphoenolpyruvate [cytosol] + Sucrose [extracellular space] -> Pyruvate [cytosol] + Sucrose 6-phosphate [cytosol] | several | 2.7.1.69 | (ERR2230152.contigs.RAST.CDS.3382 or ERR2230152.contigs.RAST.CDS.2491 or ERR2230152.contigs.RAST.CDS.1757) and unknown genes | -
SULFACabc: sulfoacetate transport via ABC system | ATP [cytosol] + Water [cytosol] + sulfoacetate [extracellular space] -> ADP [cytosol] + proton [cytosol] + hydrogenphosphate [cytosol] + sulfoacetate [cytosol] | several | - | unknown genes and ERR2230152.contigs.RAST.CDS.3068 | -
TAURabc: taurine transport via ABC system | ATP [cytosol] + Water [cytosol] + Taurine [extracellular space] -> ADP [cytosol] + proton [cytosol] + hydrogenphosphate [cytosol] + Taurine [cytosol] | several | 3.6.3.36 | unknown genes and ERR2230152.contigs.RAST.CDS.3068) or ERR2230152.contigs.RAST.CDS.3067 | -
THMabc: thiamine transport via ABC system | ATP [cytosol] + Water [cytosol] + Thiamin [extracellular space] -> ADP [cytosol] + proton [cytosol] + hydrogenphosphate [cytosol] + Thiamin [cytosol] | several | - | - | -
TREpts: trehalose transport via PEP:Pyr PTS | Phosphoenolpyruvate [cytosol] + Trehalose [extracellular space] -> Pyruvate [cytosol] + alpha,alpha-Trehalose 6-phosphate [cytosol] | several | 2.7.1.69 | (ERR2230152.contigs.RAST.CDS.2491 or ERR2230152.contigs.RAST.CDS.3382 or ERR2230152.contigs.RAST.CDS.1757) and unknown genes | -
TTDCAt2: Tetradecanoate transport via proton symport | proton [extracellular space] + tetradecanoate (n-C14:0) [extracellular space] -> proton [cytosol] + tetradecanoate (n-C14:0) [cytosol] | several | - | - | -
TYRt2r: L-tyrosine reversible transport via proton symport | proton [extracellular space] + L-tyrosine [extracellular space] <-> proton [cytosol] + L-tyrosine [cytosol] | several | - | - | -
URAt2: uracil transport in via proton symport | proton [extracellular space] + uracil [extracellular space] -> proton [cytosol] + uracil [cytosol] | several | - | ERR2230152.contigs.RAST.CDS.3628 | -
VALabc: L-valine transport via ABC system | ATP [cytosol] + Water [cytosol] + L-valine [extracellular space] -> ADP [cytosol] + proton [cytosol] + hydrogenphosphate [cytosol] + L-valine [cytosol] | several | - | ERR2230152.contigs.RAST.CDS.2703 or ERR2230152.contigs.RAST.CDS.2707 or ERR2230152.contigs.RAST.CDS.2705 or ERR2230152.contigs.RAST.CDS.2704 or ERR2230152.contigs.RAST.CDS.2706 | -
XANt2: xanthine transport in via proton symport | proton [extracellular space] + Xanthine [extracellular space] -> proton [cytosol] + Xanthine [cytosol] | several | - | ERR2230152.contigs.RAST.CDS.2361 | -
XYLabc: D-xylose transport via ABC system | ATP [cytosol] + Water [cytosol] + aldehydo-D-xylose [extracellular space] -> ADP [cytosol] + proton [cytosol] + hydrogenphosphate [cytosol] + aldehydo-D-xylose [cytosol] | several | - | (ERR2230152.contigs.RAST.CDS.1884 or ERR2230152.contigs.RAST.CDS.1276) and unknown genes | -
XYLt: D-Xylose Reversible Transport | aldehydo-D-xylose [extracellular space] <-> aldehydo-D-xylose [cytosol] | several | - | ERR2230152.contigs.RAST.CDS.2789 or ERR2230152.contigs.RAST.CDS.65 | -
ZNabc: zinc transport via ABC system | ATP [cytosol] + Water [cytosol] + Zinc [extracellular space] -> ADP [cytosol] + proton [cytosol] + hydrogenphosphate [cytosol] + Zinc [cytosol] | several | 3.6.3.5 | ERR2230152.contigs.RAST.CDS.3581 and ERR2230152.contigs.RAST.CDS.3582 and (ERR2230152.contigs.RAST.CDS.3709 or ERR2230152.contigs.RAST.CDS.3583) | -
r1144: Major Facilitator (Mfs) Tcdb:2.A.18.6.3 | L-glutamate [extracellular space] + Sodium [extracellular space] -> L-glutamate [cytosol] + Sodium [cytosol] | several | - | ERR2230152.contigs.RAST.CDS.1558 | -
r1667: Y+Lat2 Utilized Transport | L-arginine [extracellular space] + Ornithine [cytosol] <-> L-arginine [cytosol] + Ornithine [extracellular space] | several | - | ERR2230152.contigs.RAST.CDS.1870 or ERR2230152.contigs.RAST.CDS.2400 or ERR2230152.contigs.RAST.CDS.3594 | -
r2137: Major Facilitator(MFS) TCDB:2.A.1.14.6 | Chloride [extracellular space] <-> Chloride [cytosol] | several | - | ERR2230152.contigs.RAST.CDS.790 | -
Cuabc: Copper transport via ABC system | ATP [cytosol] + Cu2+ [extracellular space] + Water [cytosol] -> ADP [cytosol] + Cu2+ [cytosol] + proton [cytosol] + hydrogenphosphate [cytosol] | several | 3.6.3.4 | ERR2230152.contigs.RAST.CDS.2323 or ERR2230152.contigs.RAST.CDS.3221 or ERR2230152.contigs.RAST.CDS.227 or ERR2230152.contigs.RAST.CDS.1743 | -
Cut1: Copper export via ATPase | ATP [cytosol] + Cu2+ [cytosol] + Water [cytosol] -> ADP [cytosol] + Cu2+ [extracellular space] + proton [cytosol] + hydrogenphosphate [cytosol] | several | 3.6.3, 3.6.3.4 | ERR2230152.contigs.RAST.CDS.2323 or ERR2230152.contigs.RAST.CDS.3221 or ERR2230152.contigs.RAST.CDS.1743 or ERR2230152.contigs.RAST.CDS.227 | -
Kt1r: potassium transport via uniport reversible (facilitated diffusion) | potassium [extracellular space] <-> potassium [cytosol] | several | - | - | -
Kt3: potassium proton antiporter irreversible | proton [extracellular space] + potassium [cytosol] -> proton [cytosol] + potassium [extracellular space] | several | - | (ERR2230152.contigs.RAST.CDS.656 or ERR2230152.contigs.RAST.CDS.110) or ERR2230152.contigs.RAST.CDS.1822 or (ERR2230152.contigs.RAST.CDS.109 or ERR2230152.contigs.RAST.CDS.1821 or ERR2230152.contigs.RAST.CDS.657) | -
MG2abc: magnesium transport via ABC system | ATP [cytosol] + Water [cytosol] + magnesium [extracellular space] -> ADP [cytosol] + proton [cytosol] + magnesium [cytosol] + hydrogenphosphate [cytosol] | several | 3.6.3.2 | - | -
MGt5: magnesium transport in/out via permease (no H+) | magnesium [cytosol] <-> magnesium [extracellular space] | several | - | ERR2230152.contigs.RAST.CDS.4066 | -
RIBABCte: D-ribose transport out via ABC system | ATP [cytosol] + Water [cytosol] + D-ribose [cytosol] -> ADP [cytosol] + proton [cytosol] + hydrogenphosphate [cytosol] + D-ribose [extracellular space] | several | - | (ERR2230152.contigs.RAST.CDS.949 or ERR2230152.contigs.RAST.CDS.3406) and (ERR2230152.contigs.RAST.CDS.3409 or ERR2230152.contigs.RAST.CDS.2164 or ERR2230152.contigs.RAST.CDS.950 or ERR2230152.contigs.RAST.CDS.2627 or ERR2230152.contigs.RAST.CDS.4046 or ERR2230152.contigs.RAST.CDS.4037 or ERR2230152.contigs.RAST.CDS.2019 or ERR2230152.contigs.RAST.CDS.1280) and ERR2230152.contigs.RAST.CDS.3410 and (ERR2230152.contigs.RAST.CDS.3408 or ERR2230152.contigs.RAST.CDS.2018 or ERR2230152.contigs.RAST.CDS.3617 or ERR2230152.contigs.RAST.CDS.4045 or ERR2230152.contigs.RAST.CDS.1882 or ERR2230152.contigs.RAST.CDS.951 or ERR2230152.contigs.RAST.CDS.2161) | -
RIBabc: D-ribose transport via ABC system | ATP [cytosol] + Water [cytosol] + D-ribose [extracellular space] -> ADP [cytosol] + proton [cytosol] + hydrogenphosphate [cytosol] + D-ribose [cytosol] | several | 3.6.3.17 | (ERR2230152.contigs.RAST.CDS.951 or ERR2230152.contigs.RAST.CDS.1882 or ERR2230152.contigs.RAST.CDS.2161 or ERR2230152.contigs.RAST.CDS.3408 or ERR2230152.contigs.RAST.CDS.2018 or ERR2230152.contigs.RAST.CDS.3617 or ERR2230152.contigs.RAST.CDS.4045) and (ERR2230152.contigs.RAST.CDS.3406 or ERR2230152.contigs.RAST.CDS.949) and (ERR2230152.contigs.RAST.CDS.1280 or ERR2230152.contigs.RAST.CDS.2019 or ERR2230152.contigs.RAST.CDS.4046 or ERR2230152.contigs.RAST.CDS.4037 or ERR2230152.contigs.RAST.CDS.950 or ERR2230152.contigs.RAST.CDS.2627 or ERR2230152.contigs.RAST.CDS.3409 or ERR2230152.contigs.RAST.CDS.2164) and ERR2230152.contigs.RAST.CDS.3410 | -